One subsystem of PlantCoreMetabolism v1.3.0 (cropsinsilico/ODE_FBA_Photosynthesis2021), a genome-scale metabolic model of an organism or community that the file does not name: 4 reactions and 6 genes.

1. PHOSPHOGLUCMUT-RXN:|Phosphoglucomutase|, EC 5.4.2.2
   GLC-1-P <-> GLC-6-P  (plastid)
   Genes: Glyma.10G210700 or Glyma.03G046100 or Glyma.20G179900 or Glyma.20G018000 or Glyma.03G042000

2. PHOSPHOGLUCMUT-RXN:|Phosphoglucomutase|, EC 5.4.2.2
   GLC-1-P <-> GLC-6-P  (cytoplasm)
   Genes: Glyma.03G042000 or Glyma.05G237000

3. GLUCOKIN-RXN:Glucokinase, EC 2.7.1.2
   0.35 aATP + 0.65 ATP + beta-D-Glucose -> GLC-6-P + 0.5 ADP + 0.5 aADP + 0.85 H+  (cytoplasm)

4. GLUCOKIN-RXN:Glucokinase, EC 2.7.1.2
   0.9 ATP + beta-D-Glucose + 0.1 aATP -> 0.9 H+ + 0.8 ADP + 0.2 aADP + GLC-6-P  (plastid)

Genes: Glyma.10G210700, Glyma.03G046100, Glyma.20G179900, Glyma.20G018000, Glyma.03G042000, Glyma.05G237000

Subsystem: glycogendegradationI